Propanoate metabolism in Oxalobacter formigenes 1 (metagenomic species pangenome msp_1019)
Subsystem of Gut microbiome atlas model msp_1019, a genome-scale metabolic model of Oxalobacter formigenes 1 (metagenomic species pangenome msp_1019). It holds 8 reactions.
The model file names no subsystems; reactions are grouped by the subsystem or pathway that their identifiers have in BiGG, VMH, KEGG or MetaCyc, so a group may be only a fragment of its pathway.

1. Propinol adenylate:CoA ligase (AMP-forming), EC 6.2.1.1, 6.2.1.17
   CoA + Propionyladenylate => AMP + Propionyl-CoA  (cytosol)

2. acetyl-CoA:phosphate acetyltransferase, EC 2.3.1.8
   Phosphate + H+ + Propionyl-CoA <=> CoA + Propionyl phosphate  (cytosol)

3. ATP:acetate phosphotransferase, EC 2.7.2.1, 2.7.2.15
   ADP + Propionyl phosphate => ATP + H+ + Propionate  (cytosol)

4. 2-Hydroxybutyrate:NAD+ oxidoreductase, EC 1.1.1.27
   NADH + H+ + 2-Oxobutyrate => NAD + 2-Hydroxybutyrate  (cytosol)

5. Propanoate:CoA ligase (AMP-forming), EC 6.2.1.1, 6.2.1.17
   PPi + Propionyladenylate => ATP + H+ + Propionate  (cytosol)

6. Acetoacetyl-CoA:acetate CoA-transferase, EC 2.8.3.8
   Acetate + Acetoacetyl-CoA <=> Acetyl-CoA + Acetoacetate  (cytosol)

7. Propane-1,3-diol:NAD+ 1-oxidoreductase, EC 1.1.1.202
   NADH + H+ + Propanal => NAD + Optal  (cytosol)

8. Acetyl-CoA:formate C-acetyltransferase, EC 2.3.1.54
   CoA + 2-Oxobutyrate => Formate + Propionyl-CoA  (cytosol)